Phenylalanine metabolism in Methanococcoides burtonii (strain DSM 6242)
Subsystem of Path2Models BMID000000141503, a genome-scale metabolic model of Methanococcoides burtonii (strain DSM 6242). It holds 7 reactions and 13 genes.
The model assigns no subsystems; reactions are grouped by the KEGG pathway of their KEGG reaction, so a group may be only a fragment of its pathway. Arrows are two-way because the pipeline did not curate directions.

- diphosphate(3-) + AMP + phenylacetyl-CoA(4-) <-> CoA + ATP + phenylacetate in the intracellular. Phenylacetate:CoA ligase (EC 6.2.1.-, 6.2.1.30), encoded by MBUR_RS01055 or MBUR_RS01730 or MBUR_RS03910 or MetaCyc_GHBZ_217_MONOMER or MetaCyc_GHBZ_351_MONOMER or MetaCyc_GHBZ_776_MONOMER.
- H2O + phenylacetyl-CoA(4-) <-> H(+) + CoA + phenylacetate in the intracellular. R09840 (EC 3.1.2.-), encoded by MBUR_RS08025.
- 2-oxoglutarate + L-phenylalanine <-> keto-phenylpyruvate + L-glutamate in the intracellular. L-Phenylalanine:2-oxoglutarate aminotransferase (EC 2.6.1.1, 2.6.1.24, 2.6.1.42, 2.6.1.5, 2.6.1.57, 2.6.1.58, 2.6.1.60, 2.6.1.7, 2.6.1.9), encoded by hisC or MBUR_RS02175 or MBUR_RS09770 or MetaCyc_GHBZ_440_MONOMER or MetaCyc_GHBZ_527_MONOMER.
- H2O + NAD(+) + L-phenylalanine <-> H(+) + NADH(2-) + NH4(+) + keto-phenylpyruvate in the intracellular. L-phenylalanine:NAD+ oxidoreductase (deaminating) (EC 1.4.1.20, 1.4.1.9), encoded by MBUR_RS02175 or MBUR_RS09770 or hisC.
- H(+) + NADH(2-) + acetyl-CoA(4-) <-> CoA + acetaldehyde + NAD(+) in the intracellular. acetaldehyde:NAD+ oxidoreductase (CoA-acetylating) (EC 1.2.1.10), encoded by MetaCyc_GHBZ_1975_MONOMER.
- H2O + dioxygen + L-phenylalanine <-> NH4(+) + keto-phenylpyruvate + hydrogen peroxide in the intracellular. L-Phenylalanine:oxygen oxidoreductase (deaminating) (EC 1.4.3.2), encoded by MBUR_RS02175 or MBUR_RS09770 or hisC.
- pyruvate + L-phenylalanine <-> keto-phenylpyruvate + L-alanine zwitterion in the intracellular. L-phenylalanine:pyruvate aminotransferase (EC 2.6.1.58), encoded by MBUR_RS02175 or MBUR_RS09770 or hisC.